TYR-DEG-4HPAC in an organism or community that the file does not name
Subsystem of GCA_014131695.1 (dienerlab/2026_strain_course), a genome-scale metabolic model of an organism or community that the file does not name. It holds 18 reactions and 1 gene.

- H2O + O2 + Tryptamine => NH3 + H2O2 + Indoleacetaldehyde in the cytosol. Tryptamine:oxygen oxidoreductase(deaminating)(flavin-containing) (EC 1.4.3.4), encoded by CP036346_1_95. KEGG R02173; MetaNetX MNXR104952.
- H2O + O2 + Tyramine => NH3 + H2O2 + 4-Hydroxyphenylacetaldehyde in the cytosol. Tyramine:oxygen oxidoreductase(deaminating)(flavin-containing) (EC 1.4.3.4), encoded by CP036346_1_95. KEGG R02382; MetaNetX MNXR104996.
- H2O + O2 + Aminoacetone => NH3 + H2O2 + 2-Oxopropanal in the cytosol. Aminoacetone:oxygen oxidoreductase(deaminating)(flavin-containing) (EC 1.4.3.4), encoded by CP036346_1_95. KEGG R02529; MetaNetX MNXR95149.
- H2O + O2 + Arterenol => NH3 + H2O2 + 3,4-Dihydroxymandelaldehyde in the cytosol. 4-[(1R)-2-Amino-1-hydroxyethyl]-1,2-benzenediol:oxygen oxidoreductase(deaminating)(flavin-containing) (EC 1.4.3.4), encoded by CP036346_1_95. KEGG R02532; MetaNetX MNXR94988.
- H2O + O2 + Phenethylamine => NH3 + H2O2 + alpha-Tolualdehyde in the cytosol. Phenethylamine:oxygen oxidoreductase (deaminating) (EC 1.4.3.4), encoded by CP036346_1_95. KEGG R02613; MetaNetX MNXR102461.
- H2O + O2 + Serotonin => NH3 + H2O2 + 5-Hydroxyindoleacetaldehyde in the cytosol. 5-Hydroxytryptamine:oxygen oxidoreductase(deaminating)(flavin-containing) (EC 1.4.3.4), encoded by CP036346_1_95. KEGG R02908; MetaNetX MNXR95082.
- H2O + O2 + L-Adrenaline => H2O2 + 3,4-Dihydroxymandelaldehyde + Methanamine in the cytosol. 4-[(1R)-1-Hydroxy-2-(methylamino)ethyl]-1,2-benzenediol:oxygen oxidoreductase(deaminating)(flavin-containing) (EC 1.4.3.4), encoded by CP036346_1_95. KEGG R02919; MetaNetX MNXR107825.
- H2O + O2 + N-Acetylputrescine => NH3 + H2O2 + N4-Acetylaminobutanal in the cytosol. N-Acetylputrescine:oxygen oxidoreductase(deaminating)(flavin-containing) (EC 1.4.3.4), encoded by CP036346_1_95. KEGG R04025; MetaNetX MNXR95900.
- H2O + O2 + Dopamine => NH3 + H2O2 + Protocatechuatealdehyde in the cytosol. 4-(2-Aminoethyl)-1,2-benzenediol:oxygen oxidoreductase(deaminating)(flavin-containing) (EC 1.4.3.4), encoded by CP036346_1_95. KEGG R04300; MetaNetX MNXR94989.
- H2O + O2 + 3-Methylhistamine => NH3 + H2O2 + Methylimidazoleacetaldehyde in the cytosol. N-Methylhistamine:oxygen oxidoreductase (deaminating) (copper-containing) (EC 1.4.3.4), encoded by CP036346_1_95. KEGG R04674; MetaNetX MNXR109037.
- H2O + O2 + 3-Methoxytyramine => NH3 + H2O2 + 3-Methoxy-4-hydroxyphenylacetaldehyde in the cytosol. 3-Methoxytyramine:oxygen oxidoreductase (deaminating) (copper-containing) (EC 1.4.3.4), encoded by CP036346_1_95. KEGG R04890; MetaNetX MNXR94931.
- H2O + O2 + L-Normetanephrine => NH3 + H2O2 + 3-Methoxy-4-hydroxyphenylglycolaldehyde in the cytosol. L-Normetanephrine:oxygen oxidoreductase (deaminating) (copper-containing) (EC 1.4.3.4), encoded by CP036346_1_95. KEGG R04893; MetaNetX MNXR109198.
- H2O + O2 + L-Metanephrine => H2O2 + Methanamine + 3-Methoxy-4-hydroxyphenylglycolaldehyde in the cytosol. L-Metanephrine:oxygen oxidoreductase (deaminating) (flavin-containing) (EC 1.4.3.4), encoded by CP036346_1_95. KEGG R04894; MetaNetX MNXR109199.
- O2 + 3-Hydroxykynurenamine => NH3 + H2O2 + Quinoline-4,8-diol in the cytosol. 3-Hydroxykynurenamine:oxygen oxidoreductase(deaminating)(flavin-containing) (EC 1.4.3.4), encoded by CP036346_1_95. KEGG R04907; MetaNetX MNXR94907.
- O2 + 5-Hydroxykynurenamine => NH3 + H2O2 + Quinoline-4,6-diol in the cytosol. 5-Hydroxykynurenamine:oxygen oxidoreductase(deaminating)(flavin-containing) (EC 1.4.3.4), encoded by CP036346_1_95.
- H2O + O2 + Didemethylcitalopram => NH3 + H2O2 + Citalopram aldehyde in the cytosol. didemethylcitalopram:oxygen oxidoreductase(deaminating)(flavin-containing) (EC 1.4.3.4), encoded by CP036346_1_95. KEGG R08348; MetaNetX MNXR97217.
- H2O + O2 + Citalopram => H2O2 + Citalopram aldehyde + (CH3)2NH in the cytosol. Citalopram:oxygen oxidoreductase(deaminating)(flavin-containing) (EC 1.4.3.4), encoded by CP036346_1_95. KEGG R08346; MetaNetX MNXR111897.
- H2O + O2 + Demethylcitalopram => H2O2 + Methanamine + Citalopram aldehyde in the cytosol. Demethylcitalopram:oxygen oxidoreductase(deaminating)(flavin-containing) (EC 1.4.3.4), encoded by CP036346_1_95. KEGG R08347; MetaNetX MNXR111898.